A KEGG organism pathway
Organism: Alicyclobacillus acidocaldarius subsp. acidocaldarius Tc-4-1 (Prokaryotes > Bacteria > Bacilli > Alicyclobacillus)
The steps and any description are KEGG's general ones. This genome's genes are matched to them by orthology.

Reaction sequence 1 (genes listed for only part of it):
Step 1: L-Methionine => S-Adenosyl-L-methionine. Orthophosphate + Diphosphate + S-Adenosyl-L-methionine <=> ATP + L-Methionine + H2O (R00177, EC 2.5.1.6). Catalysed by S-adenosylmethionine synthetase: metK (TC41_2867).
Step 2: S-Adenosyl-L-methionine => S-Adenosylmethioninamine. S-Adenosyl-L-methionine + H+ <=> S-Adenosylmethioninamine + CO2 (R00178, EC 4.1.1.50). Catalysed by S-adenosylmethionine decarboxylase: speD (TC41_2337).
Step 3: S-Adenosylmethioninamine => 5'-Methylthioadenosine. S-Adenosylmethioninamine + Putrescine <=> 5'-Methylthioadenosine + Spermidine (R01920, EC 2.5.1.16). Catalysed by spermidine synthase: speE (TC41_3134).
Step 4: 5'-Methylthioadenosine => 5-Methylthio-D-ribose. Reaction R01401. No gene is listed for this step.
Step 5: 5-Methylthio-D-ribose => S-Methyl-5-thio-D-ribose 1-phosphate. Reaction R04143. No gene is listed for this step.
Alternative to steps 4-5: 5'-Methylthioadenosine => S-Methyl-5-thio-D-ribose 1-phosphate. 5'-Methylthioadenosine + Orthophosphate <=> Adenine + S-Methyl-5-thio-D-ribose 1-phosphate (R01402, EC 2.4.2.28). Catalysed by purine-nucleoside/S-methyl-5'-thioadenosine phosphorylase / adenosine deaminase: yfiH (TC41_1221).
Step 6: S-Methyl-5-thio-D-ribose 1-phosphate <=> S-Methyl-5-thio-D-ribulose 1-phosphate (R04420, EC 5.3.1.23). Catalysed by methylthioribose-1-phosphate isomerase: mtnA (TC41_1542).
Step 7: S-Methyl-5-thio-D-ribulose 1-phosphate => 2,3-Diketo-5-methylthiopentyl-1-phosphate. S-Methyl-5-thio-D-ribulose 1-phosphate <=> 2,3-Diketo-5-methylthiopentyl-1-phosphate + H2O (R07392, EC 4.2.1.109). Catalysed by methylthioribulose-1-phosphate dehydratase: mtnB (TC41_0120).
Step 8: 2,3-Diketo-5-methylthiopentyl-1-phosphate <=> 2-Hydroxy-3-keto-5-methylthiopentenyl-1-phosphate (R07393, EC 5.3.2.5). Catalysed by 2,3-diketo-5-methylthiopentyl-1-phosphate enolase: mtnW (TC41_0117).
Step 9: 2-Hydroxy-3-keto-5-methylthiopentenyl-1-phosphate => 1,2-Dihydroxy-5-(methylthio)pent-1-en-3-one. 2-Hydroxy-3-keto-5-methylthiopentenyl-1-phosphate + H2O <=> 1,2-Dihydroxy-5-(methylthio)pent-1-en-3-one + Orthophosphate (R07394, EC 3.1.3.87). Catalysed by 2-hydroxy-3-keto-5-methylthiopentenyl-1-phosphate phosphatase: mtnX (TC41_0119).
Step 10: 1,2-Dihydroxy-5-(methylthio)pent-1-en-3-one => 4-Methylthio-2-oxobutanoic acid. 1,2-Dihydroxy-5-(methylthio)pent-1-en-3-one + Oxygen <=> 4-Methylthio-2-oxobutanoic acid + Formate (R07364, EC 1.13.11.54). Catalysed by 1,2-dihydroxy-3-keto-5-methylthiopentene dioxygenase: mtnD (TC41_0115).
Step 11: 4-Methylthio-2-oxobutanoic acid <=> L-Methionine. L-Glutamine + 4-Methylthio-2-oxobutanoic acid <=> 2-Oxoglutaramate + L-Methionine (R12507, EC 2.6.1.117). Catalysed by L-glutamine---4-(methylsulfanyl)-2-oxobutanoate aminotransferase: mtnE (TC41_1069).

Reaction sequence 2 (genes listed for only part of it):
Step 1: L-Aspartate => 4-Phospho-L-aspartate. ATP + L-Aspartate <=> ADP + 4-Phospho-L-aspartate (R00480, EC 2.7.2.4). Catalysed by aspartate kinase: lysC (TC41_1143), lysC (TC41_1387).
Step 2: 4-Phospho-L-aspartate => L-Aspartate 4-semialdehyde. L-Aspartate 4-semialdehyde + Orthophosphate + NADP+ <=> 4-Phospho-L-aspartate + NADPH + H+ (R02291, EC 1.2.1.11). Catalysed by aspartate-semialdehyde dehydrogenase: asd (TC41_1386).
Step 3: L-Aspartate 4-semialdehyde <=> L-Homoserine. L-Homoserine + NAD+ <=> L-Aspartate 4-semialdehyde + NADH + H+ (R01773, EC 1.1.1.3). Catalysed by homoserine dehydrogenase: TC41_0407, TC41_2359. Alternatively: L-Homoserine + NADP+ <=> L-Aspartate 4-semialdehyde + NADPH + H+ (R01775, EC 1.1.1.3). Catalysed by homoserine dehydrogenase: TC41_0407, TC41_2359.
Step 4: L-Homoserine <=> O-Succinyl-L-homoserine. Succinyl-CoA + L-Homoserine <=> CoA + O-Succinyl-L-homoserine (R01777, EC 2.3.1.46). Catalysed by homoserine O-succinyltransferase/O-acetyltransferase: metA (TC41_2064).
Step 5: O-Succinyl-L-homoserine => L-Cystathionine. O-Succinyl-L-homoserine + L-Cysteine <=> L-Cystathionine + Succinate (R03260, EC 2.5.1.48). Catalysed by cystathionine gamma-synthase: metB (TC41_0910).
Step 6: From the product of step 3: L-Homoserine => O-Phospho-L-homoserine. ATP + L-Homoserine <=> ADP + O-Phospho-L-homoserine (R01771, EC 2.7.1.39). Catalysed by homoserine kinase: thrB (TC41_1039).
Step 7: O-Phospho-L-homoserine => L-Cystathionine. Reaction R13363. No gene is listed for this step.
Step 8: L-Cystathionine => L-Homocysteine. L-Cystathionine + H2O <=> L-Homocysteine + Ammonia + Pyruvate (R01286, EC 4.4.1.13). Catalysed by cysteine-S-conjugate beta-lyase: patB (TC41_1953).
Step 9: L-Homocysteine => L-Methionine. 5-Methyltetrahydrofolate + L-Homocysteine <=> Tetrahydrofolate + L-Methionine (R00946, EC 2.1.1.13). Catalysed by methionine synthase / methylenetetrahydrofolate reductase (NADH): mmuM (TC41_1476). Alternatively: 5-Methyltetrahydropteroyltri-L-glutamate + L-Homocysteine <=> Tetrahydropteroyltri-L-glutamate + L-Methionine (R04405, EC 2.1.1.14). Catalysed by 5-methyltetrahydropteroyltriglutamate--homocysteine methyltransferase: metE (TC41_0738).

Reaction sequence 3:
Step 1: L-Serine <=> O-Acetyl-L-serine. L-Serine + Acetyl-CoA <=> O-Acetyl-L-serine + CoA (R00586, EC 2.3.1.30). Catalysed by serine O-acetyltransferase: cysE (TC41_2665).
Step 2: O-Acetyl-L-serine + Hydrogen sulfide => L-Cysteine. O-Acetyl-L-serine + Hydrogen sulfide <=> L-Cysteine + Acetate (R00897, EC 2.5.1.47). Catalysed by cysteine synthase: cysK (TC41_2647).

Reaction sequence 4 (genes listed for only part of it):
Step 1: L-Methionine => S-Adenosyl-L-methionine. Reaction R00177 (metK), as in step 1 of reaction sequence 1.
Step 2: S-Adenosyl-L-methionine => S-Adenosyl-L-homocysteine. S-Adenosyl-L-methionine + DNA cytosine <=> S-Adenosyl-L-homocysteine + 5-Methylcytosine in DNA (R04858, EC 2.1.1.37). Catalysed by DNA (cytosine-5)-methyltransferase 1: dcm (TC41_2442).
Step 3: S-Adenosyl-L-homocysteine => L-Homocysteine. S-Adenosyl-L-homocysteine + H2O <=> Adenosine + L-Homocysteine (R00192, EC 3.13.2.1). Catalysed by adenosylhomocysteinase: ahcY (TC41_0485).
Step 4: L-Serine + L-Homocysteine => L-Cystathionine. Reaction R01290. No gene is listed for this step.

Further reactions:
5'-Methylthioadenosine => 5'-S-Methyl-5'-thioinosine. 5'-Methylthioadenosine + H2O <=> 5'-S-Methyl-5'-thioinosine + Ammonia (R09660, EC 3.5.4.31). Catalysed by 5-methylthioadenosine/S-adenosylhomocysteine deaminase: mtaD (TC41_1541).
5'-S-Methyl-5'-thioinosine => S-Methyl-5-thio-D-ribose 1-phosphate. 5'-S-Methyl-5'-thioinosine + Orthophosphate <=> Hypoxanthine + S-Methyl-5-thio-D-ribose 1-phosphate (R09668, EC 2.4.2.44). Catalysed by 5'-methylthioinosine phosphorylase: mtaP (TC41_1543).
1,2-Dihydroxy-5-(methylthio)pent-1-en-3-one => 3-(Methylthio)propanoate. 1,2-Dihydroxy-5-(methylthio)pent-1-en-3-one + Oxygen <=> 3-(Methylthio)propanoate + Formate + CO (R07363, EC 1.13.11.53). Catalysed by 1,2-dihydroxy-3-keto-5-methylthiopentene dioxygenase: mtnD.
S-Inosyl-L-homocysteine => S-Adenosyl-L-homocysteine. S-Adenosyl-L-homocysteine + H2O <=> S-Inosyl-L-homocysteine + Ammonia (R00193, EC 3.5.4.28). Catalysed by 5-methylthioadenosine/S-adenosylhomocysteine deaminase: mtaD.
L-Homoserine => O-Acetyl-L-homoserine. Acetyl-CoA + L-Homoserine <=> CoA + O-Acetyl-L-homoserine (R01776, EC 2.3.1.31). Catalysed by homoserine O-succinyltransferase/O-acetyltransferase: metA.
O-Acetyl-L-homoserine => L-Homocysteine. O-Acetyl-L-homoserine + Thiosulfate + Thioredoxin + H+ <=> L-Homocysteine + Sulfite + Thioredoxin disulfide + Acetate (R02026). Catalysed by cystathionine gamma-synthase: metB.
O-Acetyl-L-homoserine => L-Cystathionine. O-Acetyl-L-homoserine + L-Cysteine <=> L-Cystathionine + Acetate (R03217, EC 2.5.1.48). Catalysed by cystathionine gamma-synthase: metB.
O-Succinyl-L-homoserine => 2-Oxobutanoate. O-Succinyl-L-homoserine + H2O <=> 2-Oxobutanoate + Succinate + Ammonia (R00999, EC 2.5.1.48). Catalysed by cystathionine gamma-synthase: metB.
2-Oxobutanoate <=> (S)-2-Aminobutanoate. (S)-2-Aminobutanoate + 2-Oxoglutarate <=> 2-Oxobutanoate + L-Glutamate (R10991, EC 2.6.1.42). Catalysed by branched-chain amino acid aminotransferase: ilvE (TC41_2358).
O-Succinyl-L-homoserine => L-Homocysteine. O-Succinyl-L-homoserine + Hydrogen sulfide <=> L-Homocysteine + Succinate (R01288, EC 2.5.1.48). Catalysed by cystathionine gamma-synthase: metB.
L-Cysteine <=> Pyruvate. L-Cysteine + H2O <=> Hydrogen sulfide + Pyruvate + Ammonia (R00782, EC 4.4.1.13). Catalysed by cysteine-S-conjugate beta-lyase: patB.
3-Sulfino-L-alanine <=> L-Alanine + Sulfur dioxide (R00863, EC 4.1.1.12). Catalysed by aspartate 4-decarboxylase: TC41_0858.
3-Sulfino-L-alanine => 3-Sulfinylpyruvate. 3-Sulfino-L-alanine + 2-Oxoglutarate <=> 3-Sulfinylpyruvate + L-Glutamate (R02619, EC 2.6.1.1). Catalysed by aspartate aminotransferase: aspB (TC41_3138).
Mercaptopyruvate => Pyruvate. Mercaptopyruvate + Thioredoxin <=> Hydrogen sulfide + Pyruvate + Thioredoxin disulfide (R03105, EC 2.8.1.2). Catalysed by thiosulfate/3-mercaptopyruvate sulfurtransferase: sseA (TC41_0962).
L-Cysteine <=> Mercaptopyruvate. L-Cysteine + 2-Oxoglutarate <=> Mercaptopyruvate + Glutamate (R00896, EC 2.6.1.1). Catalysed by aspartate aminotransferase: aspB.
L-Cysteate <=> 3-Sulfopyruvate. L-Cysteate + 2-Oxoglutarate <=> 3-Sulfopyruvate + L-Glutamate (R02433, EC 2.6.1.1). Catalysed by aspartate aminotransferase: aspB.
L-Cystine => Thiocysteine. L-Cystine + H2O <=> Pyruvate + Ammonia + Thiocysteine (R02408, EC 4.4.1.13). Catalysed by cysteine-S-conjugate beta-lyase: patB.
O-Phospho-L-serine <=> 3-Phosphonooxypyruvate. O-Phospho-L-serine + 2-Oxoglutarate <=> 3-Phosphonooxypyruvate + L-Glutamate (R04173, EC 2.6.1.52). Catalysed by phosphoserine aminotransferase: serC (TC41_1145).
3-Phosphonooxypyruvate <=> 3-Phospho-D-glycerate. 3-Phospho-D-glycerate + NAD+ <=> 3-Phosphonooxypyruvate + NADH + H+ (R01513, EC 1.1.1.95). Catalysed by D-3-phosphoglycerate dehydrogenase / 2-oxoglutarate reductase: serA (TC41_1144).
O-Phospho-L-serine => L-Cysteine. O-Phospho-L-serine + Hydrogen sulfide <=> L-Cysteine + Orthophosphate (R07274, EC 2.5.1.47). Catalysed by cysteine synthase: cysK.
(2R)-3-Sulfolactate <=> 3-Sulfopyruvate. (2R)-3-Sulfolactate + NAD+ <=> 3-Sulfopyruvate + NADH + H+ (R07136, EC 1.1.1.37). Catalysed by malate dehydrogenase: mdh (TC41_2631).

Name of this pathway: Cysteine and methionine metabolism - Alicyclobacillus acidocaldarius subsp. acidocaldarius Tc-4-1
KEGG pathway aad00270
Class: Metabolism > Amino acid metabolism

Modules complete in this genome:
Cysteine biosynthesis, serine => cysteine (M00021)
Methionine salvage pathway (M00034)
Methionine biosynthesis, aspartate => homoserine => methionine (M00017)
